# Phenylalanine metabolism - Citrobacter sp. LUTT5
KEGG pathway citr00360
Organism: Citrobacter sp. LUTT5 (Prokaryotes > Bacteria > Enterobacteria > Citrobacter)
Derived from the reference map by orthology, which does not show that the pathway is active here.
Only part of this genome's gene assignments is listed here.
Class: Metabolism > Amino acid metabolism

Phenylacetate degradation, phenylaxetate => acetyl-CoA/succinyl-CoA (module M00878, partly present):
1) Phenylacetic acid => Phenylacetyl-CoA. ATP + Phenylacetic acid + CoA <=> AMP + Diphosphate + Phenylacetyl-CoA (R02539, EC 6.2.1.30). Catalysed by phenylacetate-CoA ligase: paaF (GUC46_14400).
2) Phenylacetyl-CoA => 2-(1,2-Epoxy-1,2-dihydrophenyl)acetyl-CoA. Phenylacetyl-CoA + Oxygen + NADPH + H+ <=> 2-(1,2-Epoxy-1,2-dihydrophenyl)acetyl-CoA + H2O + NADP+ (R09838, EC 1.14.13.149). Catalysed by ring-1,2-phenylacetyl-CoA epoxidase subunit PaaA: paaA (GUC46_14450); ring-1,2-phenylacetyl-CoA epoxidase subunit PaaC: paaC (GUC46_14440); ring-1,2-phenylacetyl-CoA epoxidase subunit PaaD: paaJ (GUC46_14435); ring-1,2-phenylacetyl-CoA epoxidase subunit PaaE: paaK (GUC46_14430).
3) 2-(1,2-Epoxy-1,2-dihydrophenyl)acetyl-CoA <=> 2-Oxepin-2(3H)-ylideneacetyl-CoA (R09837, EC 5.3.3.18). Catalysed by 2-(1,2-epoxy-1,2-dihydrophenyl)acetyl-CoA isomerase: paaB (GUC46_14420).
4) 2-Oxepin-2(3H)-ylideneacetyl-CoA => 3-Oxo-5,6-dehydrosuberyl-CoA semialdehyde. 2-Oxepin-2(3H)-ylideneacetyl-CoA + H2O <=> 3-Oxo-5,6-dehydrosuberyl-CoA semialdehyde (R09836, EC 3.3.2.12). Catalysed by oxepin-CoA hydrolase / 3-oxo-5,6-dehydrosuberyl-CoA semialdehyde dehydrogenase: paaZ (GUC46_14455).
5) 3-Oxo-5,6-dehydrosuberyl-CoA semialdehyde => 3-Oxo-5,6-dehydrosuberyl-CoA. 3-Oxo-5,6-dehydrosuberyl-CoA semialdehyde + NADP+ + H2O <=> 3-Oxo-5,6-dehydrosuberyl-CoA + NADPH + H+ (R09820, EC 1.2.1.91). Catalysed by oxepin-CoA hydrolase / 3-oxo-5,6-dehydrosuberyl-CoA semialdehyde dehydrogenase: paaZ.
6) 3-Oxo-5,6-dehydrosuberyl-CoA => 5-Carboxy-2-pentenoyl-CoA. 3-Oxo-5,6-dehydrosuberyl-CoA + CoA <=> 5-Carboxy-2-pentenoyl-CoA + Acetyl-CoA (R09839, EC 2.3.1.223). Catalysed by 3-oxo-5,6-didehydrosuberyl-CoA/3-oxoadipyl-CoA thiolase: pcaF (GUC46_14405); 2-(1,2-epoxy-1,2-dihydrophenyl)acetyl-CoA isomerase: paaB.
7) 5-Carboxy-2-pentenoyl-CoA => (3S)-3-Hydroxyadipyl-CoA. 5-Carboxy-2-pentenoyl-CoA + H2O <=> (3S)-3-Hydroxyadipyl-CoA (R06942, EC 4.2.1.17). Catalysed by enoyl-CoA hydratase: GUC46_14425.
8) (3S)-3-Hydroxyadipyl-CoA => 3-Oxoadipyl-CoA. Reaction R06941.
9) 3-Oxoadipyl-CoA => Succinyl-CoA. Succinyl-CoA + Acetyl-CoA <=> CoA + 3-Oxoadipyl-CoA (R00829, EC 2.3.1.174). Catalysed by 3-oxo-5,6-didehydrosuberyl-CoA/3-oxoadipyl-CoA thiolase: pcaF.

Further reactions:
  cis-3-(3-Carboxyethenyl)-3,5-cyclohexadiene-1,2-diol => trans-2,3-Dihydroxycinnamate. cis-3-(3-Carboxyethenyl)-3,5-cyclohexadiene-1,2-diol + NAD+ <=> trans-2,3-Dihydroxycinnamate + NADH + H+ (R06785, EC 1.3.1.87). Catalysed by 2,3-dihydroxy-2,3-dihydrophenylpropionate dehydrogenase: hcaB (GUC46_06295).
  trans-2,3-Dihydroxycinnamate => 2-Hydroxy-6-ketononatrienedioate. trans-2,3-Dihydroxycinnamate + Oxygen <=> 2-Hydroxy-6-ketononatrienedioate (R06788, EC 1.13.11.16). Catalysed by 2,3-dihydroxyphenylpropionate 1,2-dioxygenase: mhpB (GUC46_18115).
  2-Hydroxy-2,4-pentadienoate => 4-Hydroxy-2-oxopentanoate. 2-Hydroxy-2,4-pentadienoate + H2O <=> 4-Hydroxy-2-oxopentanoate (R02601, EC 4.2.1.80). Catalysed by 2-keto-4-pentenoate hydratase: mhpD (GUC46_18105).
  4-Hydroxy-2-oxopentanoate => Acetaldehyde. Acetaldehyde + Pyruvate <=> 4-Hydroxy-2-oxopentanoate (R00750, EC 4.1.3.39). Catalysed by 4-hydroxy 2-oxovalerate aldolase: dmpG (GUC46_18095).
  3-(2,3-Dihydroxyphenyl)propanoate => 2-Hydroxy-6-oxonona-2,4-diene-1,9-dioate. 3-(2,3-Dihydroxyphenyl)propanoate + Oxygen <=> 2-Hydroxy-6-oxonona-2,4-diene-1,9-dioate (R04376, EC 1.13.11.16). Catalysed by 2,3-dihydroxyphenylpropionate 1,2-dioxygenase: mhpB.
  cis-3-(Carboxy-ethyl)-3,5-cyclo-hexadiene-1,2-diol => 3-(2,3-Dihydroxyphenyl)propanoate. cis-3-(Carboxy-ethyl)-3,5-cyclo-hexadiene-1,2-diol + NAD+ <=> 3-(2,3-Dihydroxyphenyl)propanoate + NADH + H+ (R06784, EC 1.3.1.87). Catalysed by 2,3-dihydroxy-2,3-dihydrophenylpropionate dehydrogenase: hcaB.
  Phenylacetyl-CoA => Phenylacetic acid. Phenylacetyl-CoA + H2O <=> Phenylacetic acid + CoA (R09840, EC 3.1.2.-). Catalysed by acyl-CoA thioesterase: paaI (GUC46_14410).
  Phenylpyruvate <=> L-Phenylalanine. L-Phenylalanine + 2-Oxoglutarate <=> Phenylpyruvate + L-Glutamate (R00694, EC 2.6.1.9). Catalysed by histidinol-phosphate aminotransferase: hisC (GUC46_08910).
  L-Phenylalanine => 2-Phenylacetamide. L-Phenylalanine + Oxygen <=> 2-Phenylacetamide + CO2 (R00698, EC 1.11.1.21). Catalysed by catalase-peroxidase: katG (GUC46_22780).

Modules complete in this genome:
  Trans-cinnamate degradation, trans-cinnamate => acetyl-CoA (M00545)
